One subsystem of AGORA2 Vibrio mimicus MB 451, a genome-scale metabolic model of Vibrio mimicus MB 451, version 2.01: 117 reactions and 12 genes.

- H+ + NADH + trans-3-cis-5-dodecenoyl-[acyl-carrier protein] => cis-dodec-5-enoyl-[acyl-carrier protein] (n-C12:1) + NAD+ in the cytosol. enoyl-[acyl-carrier-protein] reductase (NADH) (n-C12:1) (EC 1.3.1.9), no gene assigned.
- cis-dodec-5-enoyl-[acyl-carrier protein] (n-C12:1) + H+ + Malonyl-[acyl-carrier protein] => 3-oxo-cis-myristol-7-eoyl-[acyl-carrier protein] + acyl carrier protein + CO2 in the cytosol. 3-oxoacyl-[acyl-carrier-protein] synthase (n-C14:1) (EC 2.3.1.41), no gene assigned.
- acyl carrier protein + CO2 + H2O + Myristoyl-ACP (n-C14:0ACP) + 2 NADP+ => Dodecanoyl-ACP (n-C12:0ACP) + 3 H+ + Malonyl-[acyl-carrier protein] + 2 NADPH in the cytosol. Fatty-acyl-ACP synthase (n-C14:0ACP), reversed, no gene assigned.
- Dodecanoyl-ACP (n-C12:0ACP) + H+ + Malonyl-[acyl-carrier protein] => 3-Oxotetradecanoyl-[acyl-carrier protein] + acyl carrier protein + CO2 in the cytosol. 3-oxoacyl-[acyl-carrier-protein] synthase (n-C14:0) (EC 2.3.1.41), encoded by (g.2920.peg.3755 and (g.2920.peg.3288 or g.2920.peg.3460)) or g.2920.peg.3595.
- 3-Oxotetradecanoyl-[acyl-carrier protein] + H+ + NADPH <=> (R)-3-Hydroxytetradecanoyl-[acyl-carrier protein] + NADP+ in the cytosol. 3-oxoacyl-[acyl-carrier-protein] reductase (n-C14:0) (EC 1.1.1.100), encoded by g.2920.peg.3084.
- (R)-3-Hydroxytetradecanoyl-[acyl-carrier protein] => H2O + trans-Tetradec-2-enoyl-[acyl-carrier protein] in the cytosol. 3-hydroxyacyl-[acyl-carrier-protein] dehydratase (n-C14:0) (EC 4.2.1.59), encoded by g.2920.peg.465.
- H+ + Malonyl-[acyl-carrier protein] + Octanoyl-ACP (n-C8:0ACP) => 3-Oxodecanoyl-[acyl-carrier protein] + acyl carrier protein + CO2 in the cytosol. 3-oxoacyl-[acyl-carrier-protein] synthase (n-C10:0) (EC 2.3.1.41), encoded by (g.2920.peg.3755 and (g.2920.peg.3460 or g.2920.peg.3288)) or g.2920.peg.3595.
- 3-Oxodecanoyl-[acyl-carrier protein] + H+ + NADPH <=> (R)-3-Hydroxydecanoyl-[acyl-carrier protein] + NADP+ in the cytosol. 3-oxoacyl-[acyl-carrier-protein] reductase (n-C10:0) (EC 1.1.1.100), encoded by g.2920.peg.3084.
- (R)-3-Hydroxydecanoyl-[acyl-carrier protein] => H2O + trans-Dec-2-enoyl-[acyl-carrier protein] in the cytosol. 3-hydroxyacyl-[acyl-carrier-protein] dehydratase (n-C10:0) (EC 4.2.1.59), encoded by g.2920.peg.465 or g.2920.peg.465.
- 10-methyl-undecanoyl-ACP + H+ + Malonyl-[acyl-carrier protein] => 12-methyl-3-oxo-tridecanoyl-ACP + acyl carrier protein + CO2 in the cytosol. 10-methyl-undecanoyl-ACPmalonyl-[acyl-carrier-protein] C-acyltransferase (decarboxylating) (EC 2.3.1.41), encoded by (g.2920.peg.3460 or g.2920.peg.3288) and g.2920.peg.3755.
- 12-methyl-3-oxo-tridecanoyl-ACP + H+ + NADPH <=> 12-methyl-3-hydroxy-tridecanoyl-ACP + NADP+ in the cytosol. 12-methyl-3-oxo-tridecanoyl-ACPNADP+ oxidoreductase (EC 1.1.1.100), encoded by g.2920.peg.3084.
- 10-methyl-dodecanoyl-ACP + H+ + Malonyl-[acyl-carrier protein] => 12-methyl-3-oxo-tetra-decanoyl-ACP + acyl carrier protein + CO2 in the cytosol. 10-methyl-dodecanoyl-ACPmalonyl-[acyl-carrier-protein] C-acyltransferase (decarboxylating) (EC 2.3.1.41), encoded by (g.2920.peg.3460 or g.2920.peg.3288) and g.2920.peg.3755.
- 12-methyl-3-oxo-tetra-decanoyl-ACP + H+ + NADPH <=> 12-methyl-3-hydroxy-tetra-decanoyl-ACP + NADP+ in the cytosol. 12-methyl-3-oxo-tetra-decanoyl-ACPNADP+ oxidoreductase (EC 1.1.1.100), encoded by g.2920.peg.3084.
- 12-methyl-3-hydroxy-tetra-decanoyl-ACP => 12-methyl-trans-tetra-dec-2-enoyl-ACP + H2O in the cytosol. 12-methyl-3-hydroxy-tetra-decanoyl-ACP hydro-lyase (EC 4.2.1.59), no gene assigned.
- 12-methyl-trans-tetra-dec-2-enoyl-ACP + H+ + NADH => 12-methyl-tetra-decanoyl-ACP + NAD+ in the cytosol. 12-methyl-trans-tetra-dec-2-enoyl-ACPNAD+ oxidoreductase (A-specific) (EC 1.3.1.9), no gene assigned.
- 12-methyl-tetra-decanoyl-ACP + H+ + Malonyl-[acyl-carrier protein] => 14-methyl-3-oxo-hexa-decanoyl-ACP + acyl carrier protein + CO2 in the cytosol. 12-methyl-tetra-decanoyl-ACPmalonyl-[acyl-carrier-protein] C-acyltransferase (decarboxylating) (EC 2.3.1.41), encoded by (g.2920.peg.3288 or g.2920.peg.3460) and g.2920.peg.3755.
- 14-methyl-3-oxo-hexa-decanoyl-ACP + H+ + NADPH <=> 14-methyl-3-hydroxy-hexa-decanoyl-ACP + NADP+ in the cytosol. 14-methyl-3-oxo-hexa-decanoyl-ACPNADP+ oxidoreductase (EC 1.1.1.100), encoded by g.2920.peg.3084.
- 14-methyl-3-hydroxy-hexa-decanoyl-ACP => 14-methyl-trans-hexa-dec-2-enoyl-ACP + H2O in the cytosol. 14-methyl-3-hydroxy-hexa-decanoyl-ACP hydro-lyase (EC 4.2.1.59), no gene assigned.
- 14-methyl-trans-hexa-dec-2-enoyl-ACP + H+ + NADH => 14-methyl-hexa-decanoyl-ACP + NAD+ in the cytosol. 14-methyl-trans-hexa-dec-2-enoyl-ACPNAD+ oxidoreductase (A-specific) (EC 1.3.1.9), no gene assigned.
- 11-methyl-dodecanoyl-ACP + H+ + Malonyl-[acyl-carrier protein] => 13-methyl-3-oxo-tetra-decanoyl-ACP + acyl carrier protein + CO2 in the cytosol. 11-methyl-dodecanoyl-ACPmalonyl-[acyl-carrier-protein] C-acyltransferase (decarboxylating) (EC 2.3.1.41), encoded by (g.2920.peg.3460 or g.2920.peg.3288) and g.2920.peg.3755.
- 13-methyl-3-oxo-tetra-decanoyl-ACP + H+ + NADPH <=> 13-methyl-3-hydroxy-tetra-decanoyl-ACP + NADP+ in the cytosol. 13-methyl-3-oxo-tetra-decanoyl-ACPNADP+ oxidoreductase (EC 1.1.1.100), encoded by g.2920.peg.3084.
- 13-methyl-3-hydroxy-tetra-decanoyl-ACP => 13-methyl-trans-tetra-dec-2-enoyl-ACP + H2O in the cytosol. 13-methyl-3-hydroxy-tetra-decanoyl-ACP hydro-lyase (EC 4.2.1.59), no gene assigned.
- 13-methyl-trans-tetra-dec-2-enoyl-ACP + H+ + NADH => 13-methyl-tetra-decanoyl-ACP + NAD+ in the cytosol. 13-methyl-trans-tetra-dec-2-enoyl-ACPNAD+ oxidoreductase (A-specific) (EC 1.3.1.9), no gene assigned.
- 13-methyl-tetra-decanoyl-ACP + H+ + Malonyl-[acyl-carrier protein] => 15-methyl-3-oxo-hexa-decanoyl-ACP + acyl carrier protein + CO2 in the cytosol. 13-methyl-tetra-decanoyl-ACPmalonyl-[acyl-carrier-protein] C-acyltransferase (decarboxylating) (EC 2.3.1.41), encoded by g.2920.peg.3755 and (g.2920.peg.3460 or g.2920.peg.3288).
- 15-methyl-3-oxo-hexa-decanoyl-ACP + H+ + NADPH <=> 15-methyl-3-hydroxy-hexa-decanoyl-ACP + NADP+ in the cytosol. 15-methyl-3-oxo-hexa-decanoyl-ACPNADP+ oxidoreductase (EC 1.1.1.100), encoded by g.2920.peg.3084.
- 15-methyl-3-hydroxy-hexa-decanoyl-ACP => 15-methyl-trans-hexa-dec-2-enoyl-ACP + H2O in the cytosol. 15-methyl-3-hydroxy-hexa-decanoyl-ACP hydro-lyase (EC 4.2.1.59), no gene assigned.
- 15-methyl-trans-hexa-dec-2-enoyl-ACP + H+ + NADH => 15-methyl-hexa-decanoyl-ACP + NAD+ in the cytosol. 15-methyl-trans-hexa-dec-2-enoyl-ACPNAD+ oxidoreductase (A-specific) (EC 1.3.1.9), no gene assigned.
- Decanoyl-ACP (n-C10:0ACP) + H+ + Malonyl-[acyl-carrier protein] => 3-Oxododecanoyl-[acyl-carrier protein] + acyl carrier protein + CO2 in the cytosol. 3-oxoacyl-[acyl-carrier-protein] synthase (n-C12:0) (EC 2.3.1.41), encoded by ((g.2920.peg.3288 or g.2920.peg.3460) and g.2920.peg.3755) or g.2920.peg.3595.
- 3-Oxododecanoyl-[acyl-carrier protein] + H+ + NADPH <=> (R)-3-Hydroxydodecanoyl-[acyl-carrier protein] + NADP+ in the cytosol. 3-oxoacyl-[acyl-carrier-protein] reductase (n-C12:0) (EC 1.1.1.100), encoded by g.2920.peg.3084.
- (R)-3-Hydroxydodecanoyl-[acyl-carrier protein] => H2O + trans-Dodec-2-enoyl-[acyl-carrier protein] in the cytosol. 3-hydroxyacyl-[acyl-carrier-protein] dehydratase (n-C12:0) (EC 4.2.1.59), encoded by g.2920.peg.465 or g.2920.peg.465.
- cis-dec-3-enoyl-[acyl-carrier protein] (n-C10:1) + H+ + Malonyl-[acyl-carrier protein] => 3-oxo-cis-dodec-5-enoyl-[acyl-carrier protein] + acyl carrier protein + CO2 in the cytosol. 3-oxoacyl-[acyl-carrier-protein] synthase (n-C12:1) (EC 2.3.1.41), no gene assigned.
- 12-methyl-tridecanoyl-ACP + H+ + Malonyl-[acyl-carrier protein] => 14-methyl-3-oxo-pentadecanoyl-ACP + acyl carrier protein + CO2 in the cytosol. 12-methyl-tridecanoyl-ACPmalonyl-[acyl-carrier-protein] C-acyltransferase (decarboxylating) (EC 2.3.1.41), encoded by g.2920.peg.3755 and (g.2920.peg.3460 or g.2920.peg.3288).
- 14-methyl-3-oxo-pentadecanoyl-ACP + H+ + NADPH <=> 14-methyl-3-hydroxy-pentadecanoyl-ACP + NADP+ in the cytosol. 14-methyl-3-oxo-pentadecanoyl-ACPNADP+ oxidoreductase (EC 1.1.1.100), encoded by g.2920.peg.3084.
- H+ + Malonyl-[acyl-carrier protein] + Myristoyl-ACP (n-C14:0ACP) => 3-Oxohexadecanoyl-[acyl-carrier protein] + acyl carrier protein + CO2 in the cytosol. 3-oxoacyl-[acyl-carrier-protein] synthase (n-C16:0) (EC 2.3.1.41), encoded by (g.2920.peg.3755 and (g.2920.peg.3288 or g.2920.peg.3460)) or g.2920.peg.3595.
- 3-Oxohexadecanoyl-[acyl-carrier protein] + H+ + NADPH <=> R-3-hydroxypalmitoyl-[acyl-carrier protein] + NADP+ in the cytosol. 3-oxoacyl-[acyl-carrier-protein] reductase (n-C16:0) (EC 1.1.1.100), encoded by g.2920.peg.3084.
- R-3-hydroxypalmitoyl-[acyl-carrier protein] => H2O + trans-Hexadec-2-enoyl-[acyl-carrier protein] in the cytosol. 3-hydroxyacyl-[acyl-carrier-protein] dehydratase (n-C16:0) (EC 4.2.1.59), encoded by g.2920.peg.465.
- H+ + Malonyl-[acyl-carrier protein] + cis-tetradec-7-enoyl-[acyl-carrier protein] (n-C14:1) => 3-oxo-cis-palm-9-eoyl-[acyl-carrier protein] + acyl carrier protein + CO2 in the cytosol. 3-oxoacyl-[acyl-carrier-protein] synthase (n-C16:1) (EC 2.3.1.41), no gene assigned.
- H+ + Malonyl-[acyl-carrier protein] + Palmitoyl-ACP (n-C16:0ACP) => 3-Oxooctadecanoyl-[acyl-carrier protein] + acyl carrier protein + CO2 in the cytosol. 3-oxoacyl-[acyl-carrier-protein] synthase (n-C18:0) (EC 2.3.1.41), encoded by g.2920.peg.3755 and (g.2920.peg.3460 or g.2920.peg.3288).
- 3-Oxooctadecanoyl-[acyl-carrier protein] + H+ + NADPH <=> (R)-3-Hydroxyoctadecanoyl-[acyl-carrier protein] + NADP+ in the cytosol. 3-oxoacyl-[acyl-carrier-protein] reductase (n-C18:0) (EC 1.1.1.100), encoded by g.2920.peg.3084.
- H+ + cis-hexadec-9-enoyl-[acyl-carrier protein] (n-C16:1) + Malonyl-[acyl-carrier protein] => 3-oxo-cis-vacc-11-enoyl-[acyl-carrier protein] + acyl carrier protein + CO2 in the cytosol. 3-oxoacyl-[acyl-carrier-protein] synthase (n-C18:1) (EC 2.3.1.41), no gene assigned.
- 2-methylpropionyl-ACP,isobutyryl-ACP + H+ + Malonyl-[acyl-carrier protein] => 4-methyl-3-oxo-pentanoyl-ACP + acyl carrier protein + CO2 in the cytosol. 2-methylpropionyl-ACPmalonyl-[acyl-carrier-protein] C-acyltransferase (decarboxylating) (EC 2.3.1.41), encoded by g.2920.peg.3755 and (g.2920.peg.3460 or g.2920.peg.3288).
- 4-methyl-3-oxo-pentanoyl-ACP + H+ + NADPH <=> 4-methyl-3-hydroxy-pentanoyl-ACP + NADP+ in the cytosol. 4-methyl-3-oxo-pentanoyl-ACPNADP+ oxidoreductase (EC 1.1.1.100), encoded by g.2920.peg.3084.
- 3-methylbutanoyl-ACP,isovaleryl-ACP + H+ + Malonyl-[acyl-carrier protein] => 5-methyl-3-oxo-hexanoyl-ACP + acyl carrier protein + CO2 in the cytosol. 3-methylbutanoyl-ACPmalonyl-[acyl-carrier-protein] C-acyltransferase (decarboxylating) (EC 2.3.1.41), encoded by (g.2920.peg.3288 or g.2920.peg.3460) and g.2920.peg.3755.
- 5-methyl-3-oxo-hexanoyl-ACP + H+ + NADPH <=> 5-methyl-3-hydroxy-hexanoyl-ACP + NADP+ in the cytosol. 5-methyl-3-oxo-hexanoyl-ACPNADP+ oxidoreductase (EC 1.1.1.100), encoded by g.2920.peg.3084.
- 5-methyl-3-hydroxy-hexanoyl-ACP => 5-methyl-trans-hex-2-enoyl-ACP + H2O in the cytosol. 5-methyl-3-hydroxy-hexanoyl-ACP hydro-lyase (EC 4.2.1.59), no gene assigned.
- 5-methyl-trans-hex-2-enoyl-ACP + H+ + NADH => 5-methyl-hexanoyl-ACP + NAD+ in the cytosol. 5-methyl-trans-hex-2-enoyl-ACPNAD+ oxidoreductase (A-specific) (EC 1.3.1.9), no gene assigned.
- 5-methyl-hexanoyl-ACP + H+ + Malonyl-[acyl-carrier protein] => 7-methyl-3-oxo-octanoyl-ACP + acyl carrier protein + CO2 in the cytosol. 5-methyl-hexanoyl-ACPmalonyl-[acyl-carrier-protein] C-acyltransferase (decarboxylating) (EC 2.3.1.41), encoded by (g.2920.peg.3288 or g.2920.peg.3460) and g.2920.peg.3755.
- 7-methyl-3-oxo-octanoyl-ACP + H+ + NADPH <=> 7-methyl-3-hydroxy-octanoyl-ACP + NADP+ in the cytosol. 7-methyl-3-oxo-octanoyl-ACPNADP+ oxidoreductase (EC 1.1.1.100), encoded by g.2920.peg.3084.
- 7-methyl-3-hydroxy-octanoyl-ACP => 7-methyl-trans-oct-2-enoyl-ACP + H2O in the cytosol. 7-methyl-3-hydroxy-octanoyl-ACP hydro-lyase (EC 4.2.1.59), no gene assigned.
- 7-methyl-trans-oct-2-enoyl-ACP + H+ + NADH => 7-methyl-octanoyl-ACP + NAD+ in the cytosol. 7-methyl-trans-oct-2-enoyl-ACPNAD+ oxidoreductase (A-specific) (EC 1.3.1.9), no gene assigned.
- 7-methyl-octanoyl-ACP + H+ + Malonyl-[acyl-carrier protein] => 9-methyl-3-oxo-decanoyl-ACP + acyl carrier protein + CO2 in the cytosol. 7-methyl-octanoyl-ACPmalonyl-[acyl-carrier-protein] C-acyltransferase (decarboxylating) (EC 2.3.1.41), encoded by g.2920.peg.3755 and (g.2920.peg.3288 or g.2920.peg.3460).
- 9-methyl-3-oxo-decanoyl-ACP + H+ + NADPH <=> 9-methyl-3-hydroxy-decanoyl-ACP + NADP+ in the cytosol. 9-methyl-3-oxo-decanoyl-ACPNADP+ oxidoreductase (EC 1.1.1.100), encoded by g.2920.peg.3084.
- 9-methyl-3-hydroxy-decanoyl-ACP => 9-methyl-trans-dec-2-enoyl-ACP + H2O in the cytosol. 9-methyl-3-hydroxy-decanoyl-ACP hydro-lyase (EC 4.2.1.59), no gene assigned.
- 9-methyl-trans-dec-2-enoyl-ACP + H+ + NADH => 9-methyl-decanoyl-ACP + NAD+ in the cytosol. 9-methyl-trans-dec-2-enoyl-ACPNAD+ oxidoreductase (A-specific) (EC 1.3.1.9), no gene assigned.
- 9-methyl-decanoyl-ACP + H+ + Malonyl-[acyl-carrier protein] => 11-methyl-3-oxo-dodecanoyl-ACP + acyl carrier protein + CO2 in the cytosol. 9-methyl-decanoyl-ACPmalonyl-[acyl-carrier-protein] C-acyltransferase (decarboxylating) (EC 2.3.1.41), encoded by (g.2920.peg.3460 or g.2920.peg.3288) and g.2920.peg.3755.
- 11-methyl-3-oxo-dodecanoyl-ACP + H+ + NADPH <=> 11-methyl-3-hydroxy-dodecanoyl-ACP + NADP+ in the cytosol. 11-methyl-3-oxo-dodecanoyl-ACPNADP+ oxidoreductase (EC 1.1.1.100), encoded by g.2920.peg.3084.
- 11-methyl-3-hydroxy-dodecanoyl-ACP => 11-methyl-trans-dodec-2-enoyl-ACP + H2O in the cytosol. 11-methyl-3-hydroxy-dodecanoyl-ACP hydro-lyase (EC 4.2.1.59), no gene assigned.
- 11-methyl-trans-dodec-2-enoyl-ACP + H+ + NADH => 11-methyl-dodecanoyl-ACP + NAD+ in the cytosol. 11-methyl-trans-dodec-2-enoyl-ACPNAD+ oxidoreductase (A-specific) (EC 1.3.1.9), no gene assigned.
- 2-methylbutanoyl-ACP,2-methylbutyryl-ACP + H+ + Malonyl-[acyl-carrier protein] => 4-methyl-3-oxo-hexanoyl-ACP + acyl carrier protein + CO2 in the cytosol. 4-methyl-3-oxo-hexanoyl-ACPmalonyl-[acyl-carrier-protein] C-acyltransferase (decarboxylating) (EC 2.3.1.41), encoded by g.2920.peg.3755 and (g.2920.peg.3460 or g.2920.peg.3288).
- 4-methyl-3-oxo-hexanoyl-ACP + H+ + NADPH <=> 4-methyl-3-hydroxy-hexanoyl-ACP + NADP+ in the cytosol. 4-methyl-3-oxo-hexanoyl-ACPNADP+ oxidoreductase (EC 1.1.1.100), encoded by g.2920.peg.3084.
- 4-methyl-3-hydroxy-hexanoyl-ACP => 4-methyl-trans-hex-2-enoyl-ACP + H2O in the cytosol. 4-methyl-3-hydroxy-hexanoyl-ACP hydro-lyase (EC 4.2.1.59), no gene assigned.
- 4-methyl-trans-hex-2-enoyl-ACP + H+ + NADH => 4-methyl-hexanoyl-ACP + NAD+ in the cytosol. 4-methyl-trans-hex-2-enoyl-ACPNAD+ oxidoreductase (A-specific) (EC 1.3.1.9), no gene assigned.
- 4-methyl-hexanoyl-ACP + H+ + Malonyl-[acyl-carrier protein] => 6-methyl-3-oxo-octanoyl-ACP + acyl carrier protein + CO2 in the cytosol. 4-methyl-hexanoyl-ACPmalonyl-[acyl-carrier-protein] C-acyltransferase (decarboxylating) (EC 2.3.1.41), encoded by (g.2920.peg.3288 or g.2920.peg.3460) and g.2920.peg.3755.
- 6-methyl-3-oxo-octanoyl-ACP + H+ + NADPH <=> 6-methyl-3-hydroxy-octanoyl-ACP + NADP+ in the cytosol. 6-methyl-3-oxo-octanoyl-ACPNADP+ oxidoreductase (EC 1.1.1.100), encoded by g.2920.peg.3084.
- 6-methyl-3-hydroxy-octanoyl-ACP => 6-methyl-trans-oct-2-enoyl-ACP + H2O in the cytosol. 6-methyl-3-hydroxy-octanoyl-ACP hydro-lyase (EC 4.2.1.59), no gene assigned.
- 6-methyl-trans-oct-2-enoyl-ACP + H+ + NADH => 6-methyl-octanoyl-ACP + NAD+ in the cytosol. 6-methyl-trans-oct-2-enoyl-ACPNAD+ oxidoreductase (A-specific) (EC 1.3.1.9), no gene assigned.
- 6-methyl-octanoyl-ACP + H+ + Malonyl-[acyl-carrier protein] => 8-methyl-3-oxo-decanoyl-ACP + acyl carrier protein + CO2 in the cytosol. 6-methyl-octanoyl-ACPmalonyl-[acyl-carrier-protein] C-acyltransferase (decarboxylating) (EC 2.3.1.41), encoded by (g.2920.peg.3288 or g.2920.peg.3460) and g.2920.peg.3755.
- 8-methyl-3-oxo-decanoyl-ACP + H+ + NADPH <=> 8-methyl-3-hydroxy-decanoyl-ACP + NADP+ in the cytosol. 8-methyl-3-oxo-decanoyl-ACPNADP+ oxidoreductase (EC 1.1.1.100), encoded by g.2920.peg.3084.
- 8-methyl-3-hydroxy-decanoyl-ACP => 8-methyl-trans-dec-2-enoyl-ACP + H2O in the cytosol. 8-methyl-3-hydroxy-decanoyl-ACP hydro-lyase (EC 4.2.1.59), no gene assigned.
- 8-methyl-trans-dec-2-enoyl-ACP + H+ + NADH => 8-methyl-decanoyl-ACP + NAD+ in the cytosol. 8-methyl-trans-dec-2-enoyl-ACPNAD+ oxidoreductase (A-specific) (EC 1.3.1.9), no gene assigned.
- 8-methyl-decanoyl-ACP + H+ + Malonyl-[acyl-carrier protein] => 10-methyl-3-oxo-dodecanoyl-ACP + acyl carrier protein + CO2 in the cytosol. 8-methyl-decanoyl-ACPmalonyl-[acyl-carrier-protein] C-acyltransferase (decarboxylating) (EC 2.3.1.41), encoded by (g.2920.peg.3460 or g.2920.peg.3288) and g.2920.peg.3755.
- 10-methyl-3-oxo-dodecanoyl-ACP + H+ + NADPH <=> 10-methyl-3-hydroxy-dodecanoyl-ACP + NADP+ in the cytosol. 10-methyl-3-oxo-dodecanoyl-ACPNADP+ oxidoreductase (EC 1.1.1.100), encoded by g.2920.peg.3084.
- 10-methyl-3-hydroxy-dodecanoyl-ACP => 10-methyl-trans-dodec-2-enoyl-ACP + H2O in the cytosol. 10-methyl-3-hydroxy-dodecanoyl-ACP hydro-lyase (EC 4.2.1.59), no gene assigned.
- 10-methyl-trans-dodec-2-enoyl-ACP + H+ + NADH => 10-methyl-dodecanoyl-ACP + NAD+ in the cytosol. 10-methyl-trans-dodec-2-enoyl-ACPNAD+ oxidoreductase (A-specific) (EC 1.3.1.9), no gene assigned.
- 4-methyl-pentanoyl-ACP + H+ + Malonyl-[acyl-carrier protein] => 6-methyl-3-oxo-heptanoyl-ACP + acyl carrier protein + CO2 in the cytosol. 4-methyl-pentanoyl-ACPmalonyl-[acyl-carrier-protein] C-acyltransferase (decarboxylating) (EC 2.3.1.41), encoded by (g.2920.peg.3460 or g.2920.peg.3288) and g.2920.peg.3755.
- 6-methyl-3-oxo-heptanoyl-ACP + H+ + NADPH <=> 6-methyl-3-hydroxy-heptanoyl-ACP + NADP+ in the cytosol. 6-methyl-3-oxo-heptanoyl-ACPNADP+ oxidoreductase (EC 1.1.1.100), encoded by g.2920.peg.3084.
- Butyryl-ACP (n-C4:0ACP) + H+ + Malonyl-[acyl-carrier protein] => 3-Oxohexanoyl-[acyl-carrier protein] + acyl carrier protein + CO2 in the cytosol. 3-oxoacyl-[acyl-carrier-protein] synthase (n-C6:0) (EC 2.3.1.41), encoded by ((g.2920.peg.3288 or g.2920.peg.3460) and g.2920.peg.3755) or g.2920.peg.3595.
- 3-Oxohexanoyl-[acyl-carrier protein] + H+ + NADPH <=> (R)-3-Hydroxyhexanoyl-[acyl-carrier protein] + NADP+ in the cytosol. 3-oxoacyl-[acyl-carrier-protein] reductase (n-C6:0) (EC 1.1.1.100), encoded by g.2920.peg.3084.
- (R)-3-Hydroxyhexanoyl-[acyl-carrier protein] => H2O + trans-Hex-2-enoyl-[acyl-carrier protein] in the cytosol. 3-hydroxyacyl-[acyl-carrier-protein] dehydratase (n-C6:0) (EC 4.2.1.59), encoded by g.2920.peg.465.
- 6-methyl-heptanoyl-ACP + H+ + Malonyl-[acyl-carrier protein] => 8-methyl-3-oxo-nonanoyl-ACP + acyl carrier protein + CO2 in the cytosol. 6-methyl-heptanoyl-ACPmalonyl-[acyl-carrier-protein] C-acyltransferase (decarboxylating) (EC 2.3.1.41), encoded by g.2920.peg.3755 and (g.2920.peg.3460 or g.2920.peg.3288).
- 8-methyl-3-oxo-nonanoyl-ACP + H+ + NADPH <=> 8-methyl-3-hydroxy-nonanoyl-ACP + NADP+ in the cytosol. 8-methyl-3-oxo-nonanoyl-ACPNADP+ oxidoreductase (EC 1.1.1.100), encoded by g.2920.peg.3084.
- H+ + Hexanoyl-ACP (n-C6:0ACP) + Malonyl-[acyl-carrier protein] => 3-Oxooctanoyl-[acyl-carrier protein] + acyl carrier protein + CO2 in the cytosol. 3-oxoacyl-[acyl-carrier-protein] synthase (n-C8:0) (EC 2.3.1.41), encoded by (g.2920.peg.3755 and (g.2920.peg.3288 or g.2920.peg.3460)) or g.2920.peg.3595.
- 3-Oxooctanoyl-[acyl-carrier protein] + H+ + NADPH <=> (R)-3-Hydroxyoctanoyl-[acyl-carrier protein] + NADP+ in the cytosol. 3-oxoacyl-[acyl-carrier-protein] reductase (n-C8:0) (EC 1.1.1.100), encoded by g.2920.peg.3084.
- (R)-3-Hydroxyoctanoyl-[acyl-carrier protein] => H2O + trans-Oct-2-enoyl-[acyl-carrier protein] in the cytosol. 3-hydroxyacyl-[acyl-carrier-protein] dehydratase (n-C8:0) (EC 4.2.1.59), encoded by g.2920.peg.465.
- 8-methyl-nonanoyl-ACP + H+ + Malonyl-[acyl-carrier protein] => 10-methyl-3-oxo-undecanoyl-ACP + acyl carrier protein + CO2 in the cytosol. 8-methyl-nonanoyl-ACPmalonyl-[acyl-carrier-protein] C-acyltransferase (decarboxylating) (EC 2.3.1.41), encoded by (g.2920.peg.3460 or g.2920.peg.3288) and g.2920.peg.3755.
- 10-methyl-3-oxo-undecanoyl-ACP + H+ + NADPH <=> 10-methyl-3-hydroxy-undecanoyl-ACP + NADP+ in the cytosol. 10-methyl-3-oxo-undecanoyl-ACPNADP+ oxidoreductase (EC 1.1.1.100), encoded by g.2920.peg.3084.
- Acetyl-ACP + H+ + Malonyl-[acyl-carrier protein] => acyl carrier protein + Acetoacetyl-ACP + CO2 in the cytosol. beta-ketoacyl-ACP synthase (EC 2.3.1.41), encoded by ((g.2920.peg.3288 or g.2920.peg.3460) and g.2920.peg.3755) or g.2920.peg.3595.
- Acetoacetyl-ACP + H+ + NADPH <=> (3R)-3-Hydroxyacyl-[acyl-carrier protein] + NADP+ in the cytosol. 3-oxoacyl-[acyl-carrier-protein] reductase (n-C4:0) (EC 1.1.1.100), encoded by g.2920.peg.3084.
- (3R)-3-Hydroxyacyl-[acyl-carrier protein] => But-2-enoyl-[acyl-carrier protein] + H2O in the cytosol. 3-hydroxyacyl-[acyl-carrier-protein] dehydratase (n-C4:0) (EC 4.2.1.59), encoded by g.2920.peg.465.
- 2-Methylprop-2-enoyl-CoA + H2O => (S)-3-Hydroxyisobutyryl-CoA in the cytosol. 3-hydroxyacyl-CoA dehydratase (3-hydroxyisobutyryl-CoA) (EC 4.2.1.17), encoded by g.2920.peg.1283 or g.2920.peg.472.
- 2-methylcrotonoyl-CoA(4-) + H2O <=> (2S,3S)-3-hydroxy-2-methylbutanoyl-CoA(4-) in the cytosol. 2-Methylprop-2-enoyl-CoA (2-Methylbut-2-enoyl-CoA) (EC 4.2.1.17), encoded by g.2920.peg.472 or g.2920.peg.1283.
- (2S,3S)-3-hydroxy-2-methylbutanoyl-CoA(4-) + NAD+ <=> 2-methylacetoacetyl-CoA(4-) + H+ + NADH in the cytosol. 3-hydroxyacyl-CoA dehydrogenase (2-Methylacetoacetyl-CoA) (EC 1.1.1.35), encoded by (unknown gene and (g.2920.peg.472 or g.2920.peg.1283)) or (g.2920.peg.1283 or g.2920.peg.472).
- ATP + CoA + tetradecanoate (n-C14:0) <=> AMP + Diphosphate + Tetradecanoyl-CoA (n-C14:0CoA) in the cytosol. fatty-acid--CoA ligase (tetradecanoate), encoded by g.2920.peg.3751 or g.2920.peg.2779 or g.2920.peg.1388 or g.2920.peg.3887.
- ATP + CoA + Hexadecanoate (n-C16:0) => AMP + Palmitoyl-CoA (n-C16:0CoA) + Diphosphate in the cytosol. C160 Fatty Acid Activation (EC 6.2.1.3), encoded by g.2920.peg.3887 or g.2920.peg.1388 or g.2920.peg.2779 or g.2920.peg.3751.
- ATP + CoA + Hexadecenoate (n-C16:1) <=> AMP + Hexadecenoyl-CoA (n-C16:1CoA) + Diphosphate in the cytosol. Fatty-Acid- Coenzyme A Ligase (Hexadecenoate), encoded by g.2920.peg.3751 or g.2920.peg.2779 or g.2920.peg.1388 or g.2920.peg.3887.
- ATP + CoA + octadecanoate (n-C18:0) => AMP + Diphosphate + Stearoyl-CoA (n-C18:0CoA) in the cytosol. C180 Fatty Acid Activation (EC 6.2.1.3), encoded by g.2920.peg.3751 or g.2920.peg.2779 or g.2920.peg.1388 or g.2920.peg.3887.
- ATP + CoA + octadecenoate (n-C18:1) => AMP + Octadecenoyl-CoA (n-C18:1CoA) + Diphosphate in the cytosol. C181 Fatty Acid Activation (EC 6.2.1.3), encoded by g.2920.peg.3751 or g.2920.peg.2779 or g.2920.peg.1388 or g.2920.peg.3887.
- ATP + CoA + Fatty acid (Anteiso-C15:0) <=> fa4coa,Anteiso-C15:0 CoA Anteisopentadecanoyl-CoA + AMP + Diphosphate in the cytosol. fatty-acid--CoA ligase (ANTEISO15) (EC 6.2.1.3), encoded by g.2920.peg.3887 or g.2920.peg.1388 or g.2920.peg.2779 or g.2920.peg.3751.
- ATP + CoA + Fatty acid (Anteiso-C17:0) <=> fa12coa,Anteiso-C17:0 CoA Anteisoheptadecanoyl-CoA + AMP + Diphosphate in the cytosol. fatty-acid--CoA ligase (ANTEISO17) (EC 6.2.1.3), encoded by g.2920.peg.1388 or g.2920.peg.3887 or g.2920.peg.3751 or g.2920.peg.2779.
- ATP + CoA + Fatty acid (Iso-C14:0) <=> AMP + fa1coa,Iso-C14:0 CoA Isotetradecanoyl-CoA + Diphosphate in the cytosol. fatty-acid--CoA ligase (ISO14) (EC 6.2.1.3), encoded by g.2920.peg.3887 or g.2920.peg.1388 or g.2920.peg.2779 or g.2920.peg.3751.
- ATP + CoA + Fatty acid (Iso-C15:0) <=> AMP + fa3coa,Iso-C15:0 CoA Isopentadecanoyl-CoA + Diphosphate in the cytosol. fatty-acid--CoA ligase (ISO15) (EC 6.2.1.3), encoded by g.2920.peg.3887 or g.2920.peg.1388 or g.2920.peg.2779 or g.2920.peg.3751.
- ATP + CoA + Fatty acid (iso-C16:0) <=> AMP + fa6coa,Iso-C16:0 CoA Isohexadecanoyl-CoA + Diphosphate in the cytosol. fatty-acid--CoA ligase (ISO16) (EC 6.2.1.3), encoded by g.2920.peg.3887 or g.2920.peg.1388 or g.2920.peg.2779 or g.2920.peg.3751.
- ATP + CoA + Fatty acid (Iso-C17:0) <=> AMP + fa11coa, Iso-C17:0 CoA Isoheptadecanoyl-CoA + Diphosphate in the cytosol. fatty-acid--CoA ligase (ISO17) (EC 6.2.1.3), encoded by g.2920.peg.3887 or g.2920.peg.1388 or g.2920.peg.2779 or g.2920.peg.3751.
- Acetoacetyl-CoA + H+ + NADH <=> (S)-3-hydroxybutanoyl-CoA(4-) + NAD+ in the cytosol. 3-hydroxyacyl-CoA dehydrogenase (acetoacetyl-CoA) (EC 1.1.1.35), encoded by (unknown gene and (g.2920.peg.472 or g.2920.peg.1283)) or (g.2920.peg.472 or g.2920.peg.1283).
- (S)-3-hydroxybutanoyl-CoA(4-) <=> crotonoyl-CoA(4-) + H2O in the cytosol. 3-hydroxyacyl-CoA dehydratase (3-hydroxybutanoyl-CoA) (EC 4.2.1.17), encoded by g.2920.peg.472 or g.2920.peg.1283.
- 3-Oxohexanoyl-CoA + H+ + NADH <=> (S)-3-Hydroxyhexanoyl-CoA + NAD+ in the cytosol. 3-hydroxyacyl-CoA dehydrogenase (3-oxohexanoyl-CoA) (EC 1.1.1.35), encoded by ((g.2920.peg.1283 or g.2920.peg.472) and unknown gene) or (g.2920.peg.472 or g.2920.peg.1283).
- 3-Oxooctanoyl-CoA + H+ + NADH <=> (S)-3-Hydroxyoctanoyl-CoA + NAD+ in the cytosol. 3-hydroxyacyl-CoA dehydrogenase (3-oxooctanoyl-CoA) (EC 1.1.1.35), encoded by (unknown gene and (g.2920.peg.472 or g.2920.peg.1283)) or (g.2920.peg.1283 or g.2920.peg.472).
- (S)-3-Hydroxyoctanoyl-CoA <=> H2O + trans-Oct-2-enoyl-CoA in the cytosol. 3-hydroxyacyl-CoA dehydratase (3-hydroxyoctanoyl-CoA) (EC 4.2.1.17), encoded by g.2920.peg.1283 or g.2920.peg.472.
- 3-Oxodecanoyl-CoA + H+ + NADH <=> (S)-3-Hydroxydecanoyl-CoA + NAD+ in the cytosol. 3-hydroxyacyl-CoA dehydrogenase (3-oxodecanoyl-CoA) (EC 1.1.1.35), encoded by (unknown gene and (g.2920.peg.472 or g.2920.peg.1283)) or (g.2920.peg.1283 or g.2920.peg.472).
- (S)-3-Hydroxydecanoyl-CoA <=> trans-Dec-2-enoyl-CoA + H2O in the cytosol. 3-hydroxyacyl-CoA dehydratase (3-hydroxydecanoyl-CoA) (EC 4.2.1.17), encoded by g.2920.peg.1283 or g.2920.peg.472.
- 3-Oxododecanoyl-CoA + H+ + NADH <=> (S)-3-Hydroxydodecanoyl-CoA + NAD+ in the cytosol. 3-hydroxyacyl-CoA dehydrogenase (3-oxododecanoyl-CoA) (EC 1.1.1.35), encoded by ((g.2920.peg.472 or g.2920.peg.1283) and unknown gene) or (g.2920.peg.1283 or g.2920.peg.472).
- (S)-3-Hydroxydodecanoyl-CoA <=> trans-Dodec-2-enoyl-CoA + H2O in the cytosol. 3-hydroxyacyl-CoA dehydratase (3-hydroxydodecanoyl-CoA) (EC 4.2.1.17), encoded by g.2920.peg.1283 or g.2920.peg.472.
- 3-Oxotetradecanoyl-CoA + H+ + NADH <=> (S)-3-Hydroxytetradecanoyl-CoA + NAD+ in the cytosol. 3-hydroxyacyl-CoA dehydrogenase (3-oxotetradecanoyl-CoA) (EC 1.1.1.35), encoded by (unknown gene and (g.2920.peg.472 or g.2920.peg.1283)) or (g.2920.peg.1283 or g.2920.peg.472).
- (S)-3-Hydroxytetradecanoyl-CoA <=> H2O + trans-Tetradec-2-enoyl-CoA in the cytosol. 3-hydroxyacyl-CoA dehydratase (3-hydroxytetradecanoyl-CoA) (EC 4.2.1.17), encoded by g.2920.peg.1283 or g.2920.peg.472.
- 3-oxopalmitoyl-CoA(4-) + H+ + NADH <=> (S)-3-Hydroxyhexadecanoyl-CoA + NAD+ in the cytosol. 3-hydroxyacyl-CoA dehydrogenase (3-oxohexadecanoyl-CoA) (EC 1.1.1.35), encoded by (unknown gene and (g.2920.peg.472 or g.2920.peg.1283)) or (g.2920.peg.472 or g.2920.peg.1283).
- (S)-3-Hydroxyhexadecanoyl-CoA <=> H2O + trans-Hexadec-2-enoyl-CoA in the cytosol. 3-hydroxyacyl-CoA dehydratase (3-hydroxyhexadecanoyl-CoA) (EC 4.2.1.17), encoded by g.2920.peg.1283 or g.2920.peg.472.
- (3S)-3-Hydroxyadipyl-CoA + NAD+ => H+ + NADH + 3-Oxoadipyl-CoA in the cytosol. 3-hydroxyadipyl-CoA dehydrogenase (NADH) (EC 1.1.1.35), encoded by ((g.2920.peg.1283 or g.2920.peg.472) and unknown gene) or (g.2920.peg.1283 or g.2920.peg.472).

Subsystem: Fatty acid synthesis